Alanine, aspartate and glutamate metabolism in Aliarcobacter butzleri RM4018
Subsystem of 367737.6 (emmamglass/PATHGENN), a genome-scale metabolic model of Aliarcobacter butzleri RM4018. It holds 16 reactions and 29 genes.
The model file names no subsystems; reactions are grouped by the subsystem or pathway that their identifiers have in BiGG, VMH, KEGG or MetaCyc, so a group may be only a fragment of its pathway.
Identifiers like abt:ABED_1602 are KEGG genes, often of other species, which seem to stand in for this genome's matching genes.

1. 2-Oxosuccinamate amidohydrolase, EC 3.5.1.-, 3.5.1.3
   2-Oxosuccinamate + H2O <-> NH3 + Oxaloacetate  (cytosol)
   Genes: abt:ABED_1602

2. 2-oxoglutarate-glutamate aminotransferase, EC 2.6.1.1
   2-Oxoglutarate + L-Aspartate <-> L-Glutamate + Oxaloacetate  (cytosol)
   Genes: abu:Abu_0925

3. GOGAT, EC 1.4.1.13
   NADP + 2 L-Glutamate <-> NADPH + 2-Oxoglutarate + L-Glutamine + H+  (cytosol)
   Genes: sutt:SUTMEG_07630 or abu:Abu_1827 or abu:Abu_1826

4. Glutamate Dehydrogenase 2, EC 1.4.1.3, 1.4.1.4
   H2O + NADP + L-Glutamate <-> NADPH + NH3 + 2-Oxoglutarate + H+  (cytosol)
   Genes: sutt:SUTMEG_07630 or abu:Abu_1827 or abu:Abu_1826 or abu:Abu_0287

5. 2-Oxoglutaramate amidohydrolase, EC 3.5.1.-, 3.5.1.111, 3.5.1.3
   2-Oxoglutaramate + H2O <-> NH3 + 2-Oxoglutarate  (cytosol)
   Genes: abt:ABED_1602

6. ALT, EC 2.6.1.2
   2-Oxoglutarate + L-Alanine <-> Pyruvate + L-Glutamate  (cytosol)
   Genes: lhk:LHK_02491

7. Alanine--Glyoxylate Aminotransferase, EC 2.6.1.44
   L-Alanine + Glyoxalate <-> Pyruvate + Glycine  (cytosol)
   Genes: paru:CYR75_05580

8. Glucosamine--Fructose-6-Phosphate Aminotransferase (Isomerizing), EC 2.6.1.16
   L-Glutamine + D-fructose-6-phosphate <-> D-Glucosamine phosphate + L-Glutamate  (cytosol)
   Genes: bav:BAV0087 or abu:Abu_0444 or hbv:ABIV_0873 or app:CAP2UW1_0072

9. Glutamate-Ammonia Ligase, EC 6.3.1.2
   ATP + NH3 + L-Glutamate -> ADP + Phosphate + L-Glutamine + H+  (cytosol)
   Genes: abu:Abu_1903

10. AS, EC 6.3.5.4
   H2O + ATP + L-Aspartate + L-Glutamine -> L-Asparagine + PPi + AMP + L-Glutamate + 2 H+  (cytosol)
   Genes: abu:Abu_0678 or cbi:CLJ_B2941 or abu:Abu_0668 or abu:Abu_0045

11. ASNN, EC 3.5.1.1, 3.5.1.38
   H2O + L-Asparagine -> NH3 + L-Aspartate  (cytosol)
   Genes: abu:Abu_1580 or hht:F506_08165

12. L-ASPARTATE-OXIDASE-RXN, EC 1.4.3.16, 1.4.3.2
   H2O + O2 + L-Aspartate -> Oxaloacetate + NH3 + H2O2  (cytosol)
   Genes: abu:Abu_0922

13. ARGSS, EC 6.3.4.5
   Citrulline + ATP + L-Aspartate -> L-Argininosuccinate + PPi + AMP + 2 H+  (cytosol)
   Genes: abu:Abu_1279

14. 2-(Nomega-L-arginino)succinate arginine-lyase (fumarate-forming), EC 4.3.2.1
   L-Argininosuccinate <-> L-Arginine + Fumarate  (cytosol)
   Genes: abu:Abu_0616

15. L-Aspartate ammonia-lyase, EC 3.5.1.38, 4.3.1.1
   L-Aspartate <-> NH3 + Fumarate  (cytosol)
   Genes: abu:Abu_1581 or caby:Cabys_2095

16. GLUN, EC 3.5.1.2, 3.5.1.38, 6.3.5.4
   H2O + L-Glutamine -> NH3 + L-Glutamate  (cytosol)
   Genes: abu:Abu_2331 or abu:Abu_0130 or ctc:CTC_01706 or haxi:HAALTHF_04080n or hht:F506_08165 or abu:Abu_1372